One subsystem of ah1.chip10.200301_constrained (YahyaFarooqi/AntiGEM), a genome-scale metabolic model of Bacillus subtilis subsp. subtilis str. 168: 17 reactions and 18 genes.
The model file names no subsystems; reactions are grouped by the subsystem or pathway that their identifiers have in BiGG, VMH, KEGG or MetaCyc, so a group may be only a fragment of its pathway.

1. D-alanine-D-alanine ligase (reversible), EC 6.3.2.4
   2 D-Alanine + ATP => ADP + D-Alanyl-D-alanine + H+ + Phosphate  (cytosol)
   Genes: ddlA [BSU04560]

2. UDP-N-acetylmuramoyl-L-alanyl-D-glutamyl-meso-2,6-diaminopimeloyl-D-alanyl-D-alanine synthetase, EC 6.3.2.10
   D-Alanyl-D-alanine + ATP + UDP-N-acetylmuramoyl-L-alanyl-D-gamma-glutamyl-meso-2,6-diaminopimelate => ADP + H+ + Phosphate + UDP-N-acetylmuramoyl-L-alanyl-D-glutamyl-meso-2,6-diaminopimeloyl-D-alanyl-D-alanine  (cytosol)
   Genes: murF [BSU04570]

3. Phospho-N-acetylmuramoyl-pentapeptide-transferase (meso-2,6-diaminopimelate), EC 2.7.8.13
   Undecaprenyl phosphate + UDP-N-acetylmuramoyl-L-alanyl-D-glutamyl-meso-2,6-diaminopimeloyl-D-alanyl-D-alanine => Undecaprenyl-diphospho-N-acetylmuramoyl-L-alanyl-D-glutamyl-meso-2,6-diaminopimeloyl-D-alanyl-D-alanine + UMP  (cytosol)
   Genes: mraY [BSU15190]

4. UDP-N-acetylglucosamine-N-acetylmuramyl-(pentapeptide)pyrophosphoryl-undecaprenol N-acetylglucosamine transferase, EC 2.4.1.227
   UDP-N-acetyl-D-glucosamine + Undecaprenyl-diphospho-N-acetylmuramoyl-L-alanyl-D-glutamyl-meso-2,6-diaminopimeloyl-D-alanyl-D-alanine => H+ + Undecaprenyl-diphospho-N-acetylmuramoyl-(N-acetylglucosamine)-L-ala-D-glu-meso-2,6-diaminopimeloyl-D-ala-D-ala + UDP  (cytosol)
   Genes: murG [BSU15220]

5. UTP-glucose-1-phosphate uridylyltransferase (irreversible), EC 2.7.7.9, 2.7.7.64
   D-Glucose 1-phosphate + H+ + UTP => Diphosphate + UDPglucose  (cytosol)
   Genes: gtaB [BSU35670]

6. Glutamine-fructose-6-phosphate transaminase, EC 2.6.1.16
   D-Fructose 6-phosphate + L-Glutamine => D-Glucosamine 6-phosphate + L-Glutamate  (cytosol)
   Genes: glmS [BSU01780]

7. Phosphoglucosamine mutase, EC 5.4.2.10
   D-Glucosamine 6-phosphate => D-Glucosamine 1-phosphate  (cytosol)
   Genes: glmM [BSU01770]

8. Glucosamine-1-phosphate N-acetyltransferase, EC 2.3.1.4, 2.3.1.157
   Acetyl-CoA + D-Glucosamine 1-phosphate => N-Acetyl-D-glucosamine 1-phosphate + CoA + H+  (cytosol)
   Genes: glmU [BSU00500]

9. UDP-N-acetylglucosamine diphosphorylase, EC 2.7.7.23
   N-Acetyl-D-glucosamine 1-phosphate + H+ + UTP => Diphosphate + UDP-N-acetyl-D-glucosamine  (cytosol)
   Genes: glmU [BSU00500]

10. UDP-N-acetylglucosamine 2-epimerase, EC 5.1.3.14
   UDP-N-acetyl-D-glucosamine => UDP-N-acetyl-D-mannosamine  (cytosol)
   Genes: mnaA [BSU35660]

11. UDP-N-acetylglucosamine 1-carboxyvinyltransferase, EC 2.5.1.7
   Phosphoenolpyruvate + UDP-N-acetyl-D-glucosamine => Phosphate + UDP-N-acetyl-3-O-(1-carboxyvinyl)-D-glucosamine  (cytosol)
   Genes: murAA [BSU36760] or murAB [BSU37100]

12. UDP-N-acetylenolpyruvoylglucosamine reductase, EC 1.3.1.98
   H+ + NADPH + UDP-N-acetyl-3-O-(1-carboxyvinyl)-D-glucosamine => NADP+ + UDP-N-acetylmuramate  (cytosol)
   Genes: murB [BSU15230]

13. UDP-N-acetylmuramoyl-L-alanine synthetase, EC 6.3.2.8
   L-Alanine + ATP + UDP-N-acetylmuramate => ADP + H+ + Phosphate + UDP-N-acetylmuramoyl-L-alanine  (cytosol)
   Genes: murC [BSU29790]

14. UDP-N-acetylmuramoyl-L-alanyl-D-glutamate synthetase, EC 6.3.2.9
   ATP + D-Glutamate + UDP-N-acetylmuramoyl-L-alanine => ADP + H+ + Phosphate + UDP-N-acetylmuramoyl-L-alanyl-D-glutamate  (cytosol)
   Genes: murD [BSU15200]

15. UDP-N-acetylmuramoyl-L-alanyl-D-glutamyl-meso-2,6-diaminopimelate synthetase, EC 6.3.2.13
   Meso-2,6-Diaminoheptanedioate + ATP + UDP-N-acetylmuramoyl-L-alanyl-D-glutamate => ADP + H+ + Phosphate + UDP-N-acetylmuramoyl-L-alanyl-D-gamma-glutamyl-meso-2,6-diaminopimelate  (cytosol)
   Genes: murE [BSU15180]

16. Glutamate racemase, EC 5.1.1.3
   L-Glutamate => D-Glutamate  (cytosol)
   Genes: murI [BSU26810] or rcmE [BSU28390]

17. Undecaprenyl-diphosphatase
   H2O + Undecaprenyl diphosphate => H+ + Phosphate + Undecaprenyl phosphate  (cytosol)
   Genes: uppP [BSU31150]

Genes: ddlA, glmU, gtaB, murI, rcmE, glmS, murE, mnaA, murG, murAA, murAB, murD, murC, murB, uppP, murF, mraY, glmM

Subsystem: Cell Envelope Biosynthesis